One subsystem of Path2Models BMID000000142591, a genome-scale metabolic model of Thermotoga maritima (strain ATCC 43589 / MSB8 / DSM 3109 / JCM 10099): 1 reaction and 1 gene.
The model assigns no subsystems; reactions are grouped by the KEGG pathway of their KEGG reaction, so a group may be only a fragment of its pathway. Arrows are two-way because the pipeline did not curate directions.

reaction | equation | compartment | EC | gene rule | PMID
1-Deoxy-D-xylulose-5-phosphate pyruvate-lyase (carboxylating) | H(+) + pyruvate + D-glyceraldehyde 3-phosphate <=> CO(2) + 1-deoxy-D-xylulose 5-phosphate(2-) | intracellular | 2.2.1.7 | MetaCyc_GC6P_1819_MONOMER | -

Subsystem: Thiamine metabolism